Pathway: Benzoate degradation - Burkholderia humptydooensis MSMB43
KEGG pathway bud00362
Organism: Burkholderia humptydooensis MSMB43 (Prokaryotes > Bacteria > Betaproteobacteria > Burkholderia)
The steps and any description are KEGG's general ones. This genome's genes are matched to them by orthology.
Class: Metabolism > Xenobiotics biodegradation and metabolism

Catechol ortho-cleavage, catechol => 3-oxoadipate (module M00568, complete in this genome)
(1) Catechol => cis,cis-Muconate. Catechol + Oxygen <=> cis,cis-Muconate (R00817, EC 1.13.11.1). Catalysed by catechol 1,2-dioxygenase: AQ610_29920.
(2) cis,cis-Muconate <=> (S)-5-Oxo-2,5-dihydrofuran-2-acetate (R06989, EC 5.5.1.1). Catalysed by muconate cycloisomerase: AQ610_29915.
(3) (S)-5-Oxo-2,5-dihydrofuran-2-acetate <=> 2-Oxo-2,3-dihydrofuran-5-acetate (R06990, EC 5.3.3.4). Catalysed by muconolactone D-isomerase: AQ610_29930.
(4) 2-Oxo-2,3-dihydrofuran-5-acetate => 3-Oxoadipate. 2-Oxo-2,3-dihydrofuran-5-acetate + H2O <=> 3-Oxoadipate (R02991, EC 3.1.1.24). Catalysed by 3-oxoadipate enol-lactonase: AQ610_19735.

Further reactions
Cyclohexane-1-carboxylate => trans-4-Hydroxycyclohexanecarboxylate. Cyclohexane-1-carboxylate + 2 Reduced ferredoxin + Oxygen + 2 H+ <=> trans-4-Hydroxycyclohexanecarboxylate + 2 Oxidized ferredoxin + H2O (R13327, EC 1.14.15.40). Catalysed by 3-phenylpropionate/trans-cinnamate dioxygenase ferredoxin reductase component: AQ610_26130; ferredoxin, 2Fe-2S: AQ610_06865.
2-Hydroxy-2,4-pentadienoate => 4-Hydroxy-2-oxopentanoate. 2-Hydroxy-2,4-pentadienoate + H2O <=> 4-Hydroxy-2-oxopentanoate (R02601, EC 4.2.1.80). Catalysed by 2-keto-4-pentenoate hydratase: AQ610_12645.
4-Hydroxy-2-oxopentanoate => Acetaldehyde + Pyruvate. Acetaldehyde + Pyruvate <=> 4-Hydroxy-2-oxopentanoate (R00750, EC 4.1.3.39). Catalysed by 4-hydroxy 2-oxovalerate aldolase: AQ610_12635, AQ610_29480.
Acetaldehyde <=> Acetyl-CoA. Acetaldehyde + CoA + NAD+ <=> Acetyl-CoA + NADH + H+ (R00228, EC 1.2.1.10). Catalysed by acetaldehyde dehydrogenase: AQ610_12640, AQ610_29485.
2-Hydroxymuconate <=> gamma-Oxalocrotonate (R03966, EC 5.3.2.6). Catalysed by 4-oxalocrotonate tautomerase: AQ610_29420.
3-Oxoadipate => 3-Oxoadipyl-CoA. Succinyl-CoA + 3-Oxoadipate <=> Succinate + 3-Oxoadipyl-CoA (R02990, EC 2.8.3.6). Catalysed by 3-oxoadipate CoA-transferase, alpha subunit: AQ610_19720; 3-oxoadipate CoA-transferase, beta subunit: AQ610_19725.
3-Oxoadipyl-CoA => Succinyl-CoA + Acetyl-CoA. Succinyl-CoA + Acetyl-CoA <=> CoA + 3-Oxoadipyl-CoA (R00829, EC 2.3.1.16, 2.3.1.174). Catalysed by acetyl-CoA acyltransferase: AQ610_08000, AQ610_15720; 3-oxoadipyl-CoA thiolase: AQ610_02520, AQ610_21030.
3,4-Dihydroxybenzoate => 3-Carboxy-cis,cis-muconate. 3,4-Dihydroxybenzoate + Oxygen <=> 3-Carboxy-cis,cis-muconate (R01631, EC 1.13.11.3). Catalysed by protocatechuate 3,4-dioxygenase, alpha subunit: AQ610_24260; protocatechuate 3,4-dioxygenase, beta subunit: AQ610_24265.
3-Carboxy-cis,cis-muconate => 2-Carboxy-2,5-dihydro-5-oxofuran-2-acetate. 2-Carboxy-2,5-dihydro-5-oxofuran-2-acetate <=> 3-Carboxy-cis,cis-muconate (R03307, EC 5.5.1.2). Catalysed by 3-carboxy-cis,cis-muconate cycloisomerase: AQ610_19730.
2-Carboxy-2,5-dihydro-5-oxofuran-2-acetate <=> 2-Oxo-2,3-dihydrofuran-5-acetate. 2-Carboxy-2,5-dihydro-5-oxofuran-2-acetate <=> 2-Oxo-2,3-dihydrofuran-5-acetate + CO2 (R03470, EC 4.1.1.44). Catalysed by 4-carboxymuconolactone decarboxylase: AQ610_08320, AQ610_19740, AQ610_25985, AQ610_31600.
4-Hydroxybenzoate <=> 3,4-Dihydroxybenzoate. 4-Hydroxybenzoate + Oxygen + NADPH + H+ <=> 3,4-Dihydroxybenzoate + NADP+ + H2O (R01298, EC 1.14.13.2). Catalysed by p-hydroxybenzoate 3-monooxygenase: AQ610_19715.
3-Hydroxypimeloyl-CoA => 3-Oxopimeloyl-CoA. 3-Hydroxypimeloyl-CoA + NAD+ <=> 3-Oxopimeloyl-CoA + NADH + H+ (R05305, EC 1.1.1.35). Catalysed by 3-hydroxyacyl-CoA dehydrogenase / enoyl-CoA hydratase / 3-hydroxybutyryl-CoA epimerase: AQ610_00095; 3-hydroxyacyl-CoA dehydrogenase: AQ610_07990, AQ610_15725, AQ610_16590.
3-Oxopimeloyl-CoA => Glutaryl-CoA. 3-Oxopimeloyl-CoA + CoA <=> Glutaryl-CoA + Acetyl-CoA (R05586, EC 2.3.1.16). Catalysed by acetyl-CoA acyltransferase: AQ610_08000, AQ610_15720.
Glutaryl-CoA => Crotonoyl-CoA. Glutaryl-CoA + Electron-transferring flavoprotein <=> Crotonoyl-CoA + Reduced electron-transferring flavoprotein + CO2 (R02488, EC 1.3.8.6). Catalysed by glutaryl-CoA dehydrogenase: AQ610_04165.
Crotonoyl-CoA => (S)-3-Hydroxybutanoyl-CoA. (S)-3-Hydroxybutanoyl-CoA <=> Crotonoyl-CoA + H2O (R03026, EC 4.2.1.17). Catalysed by enoyl-CoA hydratase: AQ610_02530; 3-hydroxyacyl-CoA dehydrogenase / enoyl-CoA hydratase / 3-hydroxybutyryl-CoA epimerase: AQ610_00095.
Acetoacetyl-CoA => Acetyl-CoA. 2 Acetyl-CoA <=> CoA + Acetoacetyl-CoA (R00238, EC 2.3.1.16, 2.3.1.9). Catalysed by acetyl-CoA C-acetyltransferase: AQ610_00100, AQ610_08590, AQ610_08620, AQ610_16825; acetyl-CoA acyltransferase: AQ610_08000, AQ610_15720.
Benzoate => (1R,6S)-1,6-Dihydroxycyclohexa-2,4-diene-1-carboxylate. Benzoate + NADH + H+ + Oxygen <=> (1R,6S)-1,6-Dihydroxycyclohexa-2,4-diene-1-carboxylate + NAD+ (R05621, EC 1.14.12.10). Catalysed by benzoate/toluate 1,2-dioxygenase subunit alpha: AQ610_29980; benzoate/toluate 1,2-dioxygenase subunit beta: AQ610_29985; benzoate/toluate 1,2-dioxygenase reductase component: AQ610_29990.
(1R,6S)-1,6-Dihydroxycyclohexa-2,4-diene-1-carboxylate => Catechol. (1R,6S)-1,6-Dihydroxycyclohexa-2,4-diene-1-carboxylate + NAD+ <=> Catechol + NADH + CO2 + H+ (R00813, EC 1.3.1.25). Catalysed by dihydroxycyclohexadiene carboxylate dehydrogenase: benD (AQ610_29995).
Benzoate => (1R,6S)-1,6-Dihydroxycyclohexa-2,4-diene-1-carboxylate. Benzoate + NADPH + H+ + Oxygen <=> (1R,6S)-1,6-Dihydroxycyclohexa-2,4-diene-1-carboxylate + NADP+ (R05622, EC 1.14.12.10). Catalysed by benzoate/toluate 1,2-dioxygenase subunit alpha: AQ610_29980; benzoate/toluate 1,2-dioxygenase subunit beta: AQ610_29985; benzoate/toluate 1,2-dioxygenase reductase component: AQ610_29990.

Modules complete in this genome
Benzoate degradation, benzoate => catechol / methylbenzoate => methylcatechol (M00551)
Catechol ortho-cleavage, catechol => 3-oxoadipate (M00568)
